One subsystem of GCA_001025215.1 (dienerlab/2026_strain_course), a genome-scale metabolic model of an organism or community that the file does not name: 4 reactions and 5 genes.

reaction | equation | compartment | EC | gene rule | PMID
L-Glutamate:ammonia ligase (ADP-forming) | ATP + L-Glutamate + NH3 -> Phosphate + H+ + ADP + L-Glutamine | cytosol | 6.3.1.2 | AP012330_1_1049 or AP012330_1_1287 | -
L-Aspartate ammonia-lyase | L-Aspartate -> NH3 + Fumarate | cytosol | 3.5.1.38, 3.5.1.2 | (AP012330_1_1289 and AP012330_1_1547) or AP012330_1_46 | -
glutamine synthetase, putative | ATP + NH3 + Undecaprenyl-diphospho-N-acetylmuramoyl-(N-acetylglucosamine)-L-alanyl-D-glutamyl-L-lysyl-D-alanyl-D-alanine -> Phosphate + H+ + ADP + Undecaprenyl-diphospho-N-acetylmuramoyl-(N-acetylglucosamine)-L-alanyl-D-glutaminyl-L-lysyl-D-alanyl-D-alanine | cytosol | 6.3.1.2 | AP012330_1_1049 or AP012330_1_1287 | -
glutamine synthetase, putative | ATP + NH3 + Undecaprenyl-diphospho-N-acetylmuramoyl--N-acetylglucosamine-L-ala-D-glu-meso-2-6-diaminopimeloyl-D-ala-D-ala -> Phosphate + H+ + ADP + Undecaprenyl-diphospho-N-acetylmuramoyl-(N-acetylglucosamine)-L-alanyl-D-glutaminyl-meso-2,6-diaminopimeloyl-D-alanyl-D-alanine | cytosol | 6.3.1.2 | AP012330_1_1049 or AP012330_1_1287 | -

Subsystem: L-aspartate degradation III (anaerobic)